One subsystem of The Consensus Genome-Scale Metabolic Model of Yeast (cltorrealba/DC_dFBA_Zenteno), a genome-scale metabolic model of Saccharomyces cerevisiae S288C: 3 reactions and 1 gene.

- 2',3'-cyclic AMP + H2O => adenosine 2'-phosphate + H+ in the cytoplasm. ADP-ribose 2,3-cyclic phosphodiesterase (EC 3.1.4.37), encoded by CPD1. PMID 10734185. MetaNetX MNXR117324. model.S(601,134) curated (PR #222)
- H2O + 2',3'-cyclic UMP => H+ + uridine 2'-phosphate in the cytoplasm. cyclic phosphodiesterase (EC 3.1.4.37), encoded by CPD1. MetaNetX MNXR117327. added after the Biolog update (PR #149); rhea:37239;2',3'-cyclic UMP_P Source
- H2O + 2',3'-cyclic CMP => H+ + cytidine 2'-phosphate in the cytoplasm. cyclic phosphodiesterase (EC 3.1.4.37), encoded by CPD1. MetaNetX MNXR117326. added after the Biolog update (PR #149); rhea:41956;cytidine 2'-phosphate_P Source

Subsystem: Cyclic nucleotide metabolism